One subsystem of Path2Models BMID000000141899, a genome-scale metabolic model of Clostridium sp. (strain SY8519): 6 reactions and 23 genes.
The model assigns no subsystems; reactions are grouped by the KEGG pathway of their KEGG reaction, so a group may be only a fragment of its pathway. Arrows are two-way because the pipeline did not curate directions.

1. UDP-N-acetylmuramoyl-L-alanine:D-glutamate ligase(ADP-forming), EC 6.3.2.9
   H(+) + ADP + phosphate + UDP-N-acetylmuramoyl-L-alanyl-D-glutamate(4-) <-> UDP-N-acetylmuramoyl-L-alaninate(3-) + ATP + D-glutamate  (intracellular)
   Genes: CXIVA_02550 or MetaCyc_GHDR_277_MONOMER
   KEGG R02783

2. glutamate racemase, EC 5.1.1.3
   L-glutamate <-> D-glutamate  (intracellular)
   Genes: CXIVA_16630 or MetaCyc_GHDR_1707_MONOMER
   KEGG R00260

3. UDP-N-acetylmuramate:L-alanine ligase (ADP-forming), EC 6.3.2.8
   H(+) + UDP-N-acetylmuramoyl-L-alaninate(3-) + ADP + phosphate <-> ATP + L-alanine zwitterion + UDP-N-acetyl-alpha-D-muramate  (intracellular)
   Genes: CXIVA_11650 or MetaCyc_GHDR_1410_MONOMER
   KEGG R03193

4. L-Glutamine amidohydrolase, EC 1.4.1.13, 1.4.7.1, 3.5.1.2, 3.5.1.38, 4.3.3.6, 6.3.5.4, 6.3.5.5
   H2O + L-glutamine zwitterion <-> NH4(+) + L-glutamate  (intracellular)
   Genes: CXIVA_03770 or CXIVA_03800 or CXIVA_13240 or MetaCyc_GHDR_397_MONOMER or MetaCyc_GHDR_400_MONOMER or MetaCyc_GHDR_421_MONOMER or MetaCyc_GHDR_506_MONOMER or MetaCyc_GHDR_710_MONOMER or MetaCyc_GHDR_724_MONOMER or MetaCyc_GHDR_1534_MONOMER or MetaCyc_GHDR_1722_MONOMER or MetaCyc_GHDR_2100_MONOMER
   KEGG R00256

5. L-Glutamate:NADP+ oxidoreductase (deaminating), EC 1.4.1.13, 1.4.1.2, 1.4.1.3, 1.4.1.4
   H2O + NADP(+) + L-glutamate <-> H(+) + NH4(+) + 2-oxoglutarate + NADPH  (intracellular)
   Genes: CXIVA_11600 or CXIVA_03750 or CXIVA_08910 or CXIVA_19370 or CXIVA_19770 or MetaCyc_GHDR_397_MONOMER or MetaCyc_GHDR_421_MONOMER or MetaCyc_GHDR_506_MONOMER or MetaCyc_GHDR_710_MONOMER or MetaCyc_GHDR_724_MONOMER or MetaCyc_GHDR_1534_MONOMER or MetaCyc_GHDR_2100_MONOMER
   KEGG R00248

6. L-glutamate:NAD+ oxidoreductase (deaminating), EC 1.4.1.2, 1.4.1.3, 1.4.1.4
   H2O + NAD(+) + L-glutamate <-> H(+) + NADH(2-) + NH4(+) + 2-oxoglutarate  (intracellular)
   Genes: CXIVA_11600 or CXIVA_03750 or CXIVA_08910 or CXIVA_19370 or CXIVA_19770
   KEGG R00243

Genes: CXIVA_11600, CXIVA_03750, CXIVA_08910, CXIVA_19370, CXIVA_19770, MetaCyc_GHDR_397_MONOMER, MetaCyc_GHDR_421_MONOMER, MetaCyc_GHDR_506_MONOMER, MetaCyc_GHDR_710_MONOMER, MetaCyc_GHDR_724_MONOMER, MetaCyc_GHDR_1534_MONOMER, MetaCyc_GHDR_2100_MONOMER, CXIVA_11650, MetaCyc_GHDR_1410_MONOMER, CXIVA_02550, MetaCyc_GHDR_277_MONOMER, CXIVA_16630, MetaCyc_GHDR_1707_MONOMER, CXIVA_03770, CXIVA_03800, CXIVA_13240, MetaCyc_GHDR_400_MONOMER, MetaCyc_GHDR_1722_MONOMER

Subsystem: D-Glutamine and D-glutamate metabolism